One subsystem of bin_57_operams (gzampieri/coco_paper), a genome-scale metabolic model of an organism or community that the file does not name: 7 reactions and 3 genes.
The model file names no subsystems; reactions are grouped by the subsystem or pathway that their identifiers have in BiGG, VMH, KEGG or MetaCyc, so a group may be only a fragment of its pathway.

1. Adenylate kinase (Inorganic triphosphate), EC 2.7.4.3
   AMP + Inorganic triphosphate <-> ADP + Diphosphate  (cytosol)

2. CTP synthase  NH3, EC 6.3.4.2
   ATP + Ammonium + UTP -> ADP + CTP + 2 H+ + Phosphate  (cytosol)
   Genes: bin_57_operams__11_76

3. DHORD7
   (S)-Dihydroorotate + Coenzyme ferredoxin 420-2 (oxidized) <-> Orotate + Coenzyme ferredoxin 420-2 (reduced)  (cytosol)
   Genes: bin_57_operams__2_120

4. NTP2
   DATP + H2O -> DADP + H+ + Phosphate  (cytosol)
   Genes: bin_57_operams__4_93

5. NTP6, EC 3.6.1.15
   DCTP + H2O -> DCDP + H+ + Phosphate  (cytosol)
   Genes: bin_57_operams__4_93

6. NTP8, EC 3.6.1.39
   DUTP + H2O -> DUDP + H+ + Phosphate  (cytosol)
   Genes: bin_57_operams__4_93

7. DTTP nucleotidohydrolase, EC 3.6.1.5
   DTTP + H2O -> DTDP + H+ + Phosphate  (cytosol)
   Genes: bin_57_operams__4_93

Subsystem: Nucleotide Metabolism